# Pinene, camphor and geraniol degradation - Mesorhizobium sp. WSM4906
KEGG pathway mewm00907
Organism: Mesorhizobium sp. WSM4906 (Prokaryotes > Bacteria > Alphaproteobacteria > Mesorhizobium)
The steps and any description are KEGG's general ones. This genome's genes are matched to them by orthology.
Only part of this genome's gene assignments is listed here.
Class: Metabolism > Metabolism of terpenoids and polyketides

## Reactions
  Links (R)-(+)-Citronellal and Citronellate. (R)-(+)-Citronellal + NAD+ + H2O <=> Citronellate + NADH + H+ (R08087, EC 1.2.1.-). Catalysed by citronellol/citronellal dehydrogenase: QAZ22_13690.
  Links (S)-(-)-Citronellal and Citronellate. (S)-(-)-Citronellal + NAD+ + H2O <=> Citronellate + NADH + H+ (R08096, EC 1.2.1.-). Catalysed by citronellol/citronellal dehydrogenase: QAZ22_13690.
  Links beta-Citronellol and (R)-(+)-Citronellal. beta-Citronellol + NAD+ <=> (R)-(+)-Citronellal + NADH + H+ (R10125, EC 1.1.1.-). Catalysed by citronellol/citronellal dehydrogenase: QAZ22_13690.
  Links (-)-Citronellol and (S)-(-)-Citronellal. (-)-Citronellol + NAD+ <=> (S)-(-)-Citronellal + NADH + H+ (R10126, EC 1.1.1.-). Catalysed by citronellol/citronellal dehydrogenase: QAZ22_13690.
